# Biosynthesis of nucleotide sugars - Shewanella violacea
KEGG pathway svo01250
Organism: Shewanella violacea (Prokaryotes > Bacteria > other Gammaproteobacteria > Shewanella)
Genes are placed on KEGG's reference pathway by orthology. The organism may not use every step.
Class: Pathway map

UDP-MurNAc biosynthesis, Fru-6P => UDP-MurNAc (module M00995, complete in this genome):
(1) D-Fructose 6-phosphate => D-Glucosamine 6-phosphate. L-Glutamine + D-Fructose 6-phosphate <=> L-Glutamate + D-Glucosamine 6-phosphate (R00768, EC 2.6.1.16). Catalysed by glutamine---fructose-6-phosphate transaminase (isomerizing): glmS (SVI_4329).
(2) D-Glucosamine 6-phosphate => alpha-D-Glucosamine 1-phosphate. alpha-D-Glucosamine 1-phosphate <=> D-Glucosamine 6-phosphate (R02060, EC 5.4.2.10). Catalysed by phosphoglucosamine mutase: glmM-1 (SVI_0623), glmM-2 (SVI_3294).
(3) alpha-D-Glucosamine 1-phosphate => N-Acetyl-alpha-D-glucosamine 1-phosphate. Acetyl-CoA + alpha-D-Glucosamine 1-phosphate <=> CoA + N-Acetyl-alpha-D-glucosamine 1-phosphate (R05332, EC 2.3.1.157). Catalysed by bifunctional UDP-N-acetylglucosamine pyrophosphorylase / glucosamine-1-phosphate N-acetyltransferase: glmU (SVI_4332).
(4) N-Acetyl-alpha-D-glucosamine 1-phosphate => UDP-N-acetyl-alpha-D-glucosamine. UTP + N-Acetyl-alpha-D-glucosamine 1-phosphate <=> Diphosphate + UDP-N-acetyl-alpha-D-glucosamine (R00416, EC 2.7.7.23). Catalysed by bifunctional UDP-N-acetylglucosamine pyrophosphorylase / glucosamine-1-phosphate N-acetyltransferase: glmU.
(5) UDP-N-acetyl-alpha-D-glucosamine => UDP-N-acetyl-3-(1-carboxyvinyl)-D-glucosamine. Phosphoenolpyruvate + UDP-N-acetyl-alpha-D-glucosamine <=> UDP-N-acetyl-3-(1-carboxyvinyl)-D-glucosamine + Orthophosphate (R00660, EC 2.5.1.7). Catalysed by UDP-N-acetylglucosamine 1-carboxyvinyltransferase: murA (SVI_0428).
(6) UDP-N-acetyl-3-(1-carboxyvinyl)-D-glucosamine => UDP-N-acetylmuramate. UDP-N-acetylmuramate + NAD+ <=> UDP-N-acetyl-3-(1-carboxyvinyl)-D-glucosamine + NADH + H+ (R03191, EC 1.3.1.98). Catalysed by UDP-N-acetylmuramate dehydrogenase: murB (SVI_4179). Alternatively: UDP-N-acetylmuramate + NADP+ <=> UDP-N-acetyl-3-(1-carboxyvinyl)-D-glucosamine + NADPH + H+ (R03192, EC 1.3.1.98). Catalysed by UDP-N-acetylmuramate dehydrogenase: murB.

ADP-LDmanHep biosynthesis, sedoheptulose-7P => ADP-LDmanHep (module M00064, complete in this genome):
(1) Sedoheptulose 7-phosphate <=> D-glycero-beta-D-manno-Heptose 7-phosphate (R05645, EC 5.3.1.28). Catalysed by D-sedoheptulose 7-phosphate isomerase: gmhA (SVI_3992).
(2) D-glycero-beta-D-manno-Heptose 7-phosphate => D-glycero-beta-D-manno-Heptose 1,7-bisphosphate. ATP + D-glycero-beta-D-manno-Heptose 7-phosphate <=> ADP + D-glycero-beta-D-manno-Heptose 1,7-bisphosphate (R05646, EC 2.7.1.167). Catalysed by D-beta-D-heptose 7-phosphate kinase / D-beta-D-heptose 1-phosphate adenosyltransferase: hldE (SVI_0110).
(3) D-glycero-beta-D-manno-Heptose 1,7-bisphosphate => D-glycero-beta-D-manno-Heptose 1-phosphate. D-glycero-beta-D-manno-Heptose 1,7-bisphosphate + H2O <=> D-glycero-beta-D-manno-Heptose 1-phosphate + Orthophosphate (R05647, EC 3.1.3.82). Catalysed by D-glycero-D-manno-heptose 1,7-bisphosphate phosphatase: SVI_1724.
(4) D-glycero-beta-D-manno-Heptose 1-phosphate => ADP-D-glycero-beta-D-manno-heptose. ATP + D-glycero-beta-D-manno-Heptose 1-phosphate <=> Diphosphate + ADP-D-glycero-beta-D-manno-heptose (R05644, EC 2.7.7.70). Catalysed by D-beta-D-heptose 7-phosphate kinase / D-beta-D-heptose 1-phosphate adenosyltransferase: hldE.
(5) ADP-D-glycero-beta-D-manno-heptose <=> ADP-L-glycero-beta-D-manno-heptose (R05176, EC 5.1.3.20). Catalysed by ADP-L-glycero-D-manno-heptose 6-epimerase: rfaD (SVI_0108).

CMP-KDO biosynthesis, ribulose-5P => CMP-KDO (module M00063, complete in this genome):
(1) D-Ribulose 5-phosphate => D-Arabinose 5-phosphate. D-Arabinose 5-phosphate <=> D-Ribulose 5-phosphate (R01530, EC 5.3.1.13). Catalysed by arabinose-5-phosphate isomerase: SVI_0419.
(2) D-Arabinose 5-phosphate => 3-Deoxy-D-manno-octulosonate 8-phosphate. 3-Deoxy-D-manno-octulosonate 8-phosphate + Orthophosphate <=> Phosphoenolpyruvate + D-Arabinose 5-phosphate + H2O (R03254, EC 2.5.1.55). Catalysed by 2-dehydro-3-deoxyphosphooctonate aldolase (KDO 8-P synthase): kdsA (SVI_3363).
(3) 3-Deoxy-D-manno-octulosonate 8-phosphate => 3-Deoxy-D-manno-octulosonate. 3-Deoxy-D-manno-octulosonate 8-phosphate + H2O <=> 3-Deoxy-D-manno-octulosonate + Orthophosphate (R03350, EC 3.1.3.45). Catalysed by 3-deoxy-D-manno-octulosonate 8-phosphate phosphatase (KDO 8-P phosphatase): SVI_0418.
(4) 3-Deoxy-D-manno-octulosonate => CMP-3-deoxy-D-manno-octulosonate. CTP + 3-Deoxy-D-manno-octulosonate <=> Diphosphate + CMP-3-deoxy-D-manno-octulosonate (R03351, EC 2.7.7.38). Catalysed by 3-deoxy-manno-octulosonate cytidylyltransferase (CMP-KDO synthetase): kdsB-1 (SVI_0625), kdsB-2 (SVI_1927).

dTDP-L-Rha biosynthesis, Glc-1P => dTDP-L-Rha (module M00793, complete in this genome):
(1) D-Glucose 1-phosphate => dTDP-glucose. dTTP + D-Glucose 1-phosphate <=> Diphosphate + dTDP-glucose (R02328, EC 2.7.7.24). Catalysed by glucose-1-phosphate thymidylyltransferase: rfbA (SVI_1481).
(2) dTDP-glucose => dTDP-4-oxo-6-deoxy-D-glucose. dTDP-glucose <=> dTDP-4-oxo-6-deoxy-D-glucose + H2O (R06513, EC 4.2.1.46). Catalysed by dTDP-glucose 4,6-dehydratase: rfbB (SVI_1480).
(3) dTDP-4-oxo-6-deoxy-D-glucose <=> dTDP-4-dehydro-beta-L-rhamnose (R06514, EC 5.1.3.13). Catalysed by dTDP-4-dehydrorhamnose 3,5-epimerase: rfbC (SVI_0099).
(4) dTDP-4-dehydro-beta-L-rhamnose => dTDP-L-rhamnose. dTDP-L-rhamnose + NADP+ <=> dTDP-4-dehydro-beta-L-rhamnose + NADPH + H+ (R02777, EC 1.1.1.133). Catalysed by dTDP-4-dehydrorhamnose reductase: rfbD (SVI_0098).

UDP-MurNAc biosynthesis, anhMurNAc => UDP-MurNAc (module M00996, complete in this genome):
(1) 1,6-Anhydro-N-acetyl-beta-muramate => N-Acetylmuramic acid 6-phosphate. ATP + 1,6-Anhydro-N-acetyl-beta-muramate + H2O <=> ADP + N-Acetylmuramic acid 6-phosphate (R12755, EC 2.7.1.170). Catalysed by anhydro-N-acetylmuramic acid kinase: SVI_0904.
(2) N-Acetylmuramic acid 6-phosphate => N-Acetylmuramate. N-Acetylmuramic acid 6-phosphate + H2O <=> N-Acetylmuramate + Orthophosphate (R11785, EC 3.1.3.105). Catalysed by N-acetyl-D-muramate 6-phosphate phosphatase: SVI_2066.
(3) N-Acetylmuramate => N-Acetylmuramic acid alpha-1-phosphate. N-Acetylmuramate + ATP <=> N-Acetylmuramic acid alpha-1-phosphate + ADP (R11024, EC 2.7.1.221). Catalysed by N-acetylmuramate 1-kinase: SVI_0801.
(4) N-Acetylmuramic acid alpha-1-phosphate => UDP-N-acetylmuramate. N-Acetylmuramic acid alpha-1-phosphate + UTP <=> UDP-N-acetylmuramate + Diphosphate (R11025, EC 2.7.7.99). Catalysed by N-acetyl-alpha-D-muramate 1-phosphate uridylyltransferase: SVI_0802.

UDP-Gal biosynthesis, Gal => UDP-Gal (module M00554, complete in this genome):
(1) alpha-D-Galactose => alpha-D-Galactose 1-phosphate. ATP + alpha-D-Galactose <=> ADP + alpha-D-Galactose 1-phosphate (R01092, EC 2.7.1.6). Catalysed by galactokinase: galK (SVI_3713).
(2) alpha-D-Galactose 1-phosphate => UDP-alpha-D-galactose. UDP-glucose + alpha-D-Galactose 1-phosphate <=> D-Glucose 1-phosphate + UDP-alpha-D-galactose (R00955, EC 2.7.7.12). Catalysed by UDPglucose--hexose-1-phosphate uridylyltransferase: galT (SVI_1984).

GDP-L-Fuc biosynthesis, GDP-Man => GDP-L-Fuc (module M01016, complete in this genome):
(1) GDP-mannose => GDP-4-dehydro-6-deoxy-D-mannose. GDP-mannose <=> GDP-4-dehydro-6-deoxy-D-mannose + H2O (R00888, EC 4.2.1.47). Catalysed by GDPmannose 4,6-dehydratase: gmd-1 (SVI_1471), gmd-2 (SVI_1477), gmd-3 (SVI_1478).
(2) GDP-4-dehydro-6-deoxy-D-mannose => GDP-L-fucose. GDP-L-fucose + NADP+ <=> GDP-4-dehydro-6-deoxy-D-mannose + NADPH + H+ (R05692, EC 1.1.1.271). Catalysed by GDP-L-fucose synthase: fcl (SVI_1479).

UDP-GlcA/GalA biosynthesis, UDP-Glc => UDP-GlcA => UDP-GalA (module M00999, complete in this genome):
(1) UDP-glucose => UDP-glucuronate. UDP-glucose + H2O + 2 NAD+ <=> UDP-glucuronate + 2 NADH + 2 H+ (R00286, EC 1.1.1.22). Catalysed by UDPglucose 6-dehydrogenase: ugd (SVI_1495).
(2) UDP-glucuronate <=> UDP-D-galacturonate (R01385, EC 5.1.3.6). Catalysed by UDP-glucuronate 4-epimerase: SVI_1494.

UDP-ManNAcA biosynthesis, UDP-GlcNAc => UDP-ManNAcA (module M01014, complete in this genome):
(1) UDP-N-acetyl-alpha-D-glucosamine <=> UDP-N-acetyl-D-mannosamine (R00420, EC 5.1.3.14). Catalysed by UDP-N-acetylglucosamine 2-epimerase (non-hydrolysing): wecB (SVI_0618).
(2) UDP-N-acetyl-D-mannosamine => UDP-N-acetyl-D-mannosaminouronate. UDP-N-acetyl-D-mannosamine + 2 NAD+ + H2O <=> UDP-N-acetyl-D-mannosaminouronate + 2 NADH + 2 H+ (R03317, EC 1.1.1.336). Catalysed by UDP-N-acetyl-D-mannosaminuronic acid dehydrogenase: wecC (SVI_0619).

GDP-D-Rha4N biosynthesis, Fru-6P => GDP-D-Rha4N (module M01006, partly present):
(1) D-Fructose 6-phosphate <=> D-Mannose 6-phosphate. Reaction R00772. No gene is listed for this step.
(2) D-Mannose 6-phosphate <=> D-Mannose 1-phosphate (R01818, EC 5.4.2.8). Catalysed by phosphomannomutase: manB-1 (SVI_1470), SVI_3038, manB-2 (SVI_3982).
(3) D-Mannose 1-phosphate => GDP-mannose. GTP + D-Mannose 1-phosphate <=> Diphosphate + GDP-mannose (R00885, EC 2.7.7.13). Catalysed by mannose-1-phosphate guanylyltransferase: manC-1 (SVI_1469), manC-2 (SVI_3981).
(4) GDP-mannose => GDP-4-dehydro-6-deoxy-D-mannose. Reaction R00888 (gmd-1, gmd-2, gmd-3), as in step 1 of module M01016.
(5) GDP-4-dehydro-6-deoxy-D-mannose => GDP-4-amino-4,6-dideoxy-alpha-D-mannose. Reaction R10460. No gene is listed for this step.

UDP-Glc biosynthesis, Glc => UDP-Glc (module M00549, partly present):
(1) alpha-D-Glucose => alpha-D-Glucose 6-phosphate. Reaction R01786 or R02189. No gene is listed for this step.
(2) alpha-D-Glucose 6-phosphate => D-Glucose 1-phosphate. D-Glucose 1-phosphate <=> alpha-D-Glucose 6-phosphate (R00959, EC 5.4.2.2). Catalysed by phosphoglucomutase: pgm (SVI_2038).
(3) D-Glucose 1-phosphate => UDP-glucose. UTP + D-Glucose 1-phosphate <=> Diphosphate + UDP-glucose (R00289, EC 2.7.7.9). Catalysed by UTP--glucose-1-phosphate uridylyltransferase: galU-1 (SVI_1497), galU-2 (SVI_1531).

GDP-DDmanHep biosynthesis, sedoheptulose-7P => GDP-DDmanHep (module M01028, partly present):
(1) Sedoheptulose 7-phosphate <=> D-glycero-alpha-D-manno-Heptose 7-phosphate (R09769, EC 5.3.1.28). Catalysed by D-sedoheptulose 7-phosphate isomerase: gmhA.
(2) D-glycero-alpha-D-manno-Heptose 7-phosphate => D-glycero-alpha-D-manno-Heptose 1,7-bisphosphate. Reaction R09770. No gene is listed for this step.
(3) D-glycero-alpha-D-manno-Heptose 1,7-bisphosphate => D-glycero-alpha-D-manno-Heptose 1-phosphate. D-glycero-alpha-D-manno-Heptose 1,7-bisphosphate + H2O <=> D-glycero-alpha-D-manno-Heptose 1-phosphate + Orthophosphate (R09771, EC 3.1.3.83). Catalysed by D-glycero-D-manno-heptose 1,7-bisphosphate phosphatase: SVI_1724.
(4) D-glycero-alpha-D-manno-Heptose 1-phosphate => GDP-D-glycero-alpha-D-manno-heptose. Reaction R09772. No gene is listed for this step.

Further reactions:
- UDP-N-acetyl-alpha-D-glucosamine => UDP-2-acetamido-4-dehydro-2,6-dideoxyglucose. UDP-N-acetyl-alpha-D-glucosamine <=> UDP-2-acetamido-4-dehydro-2,6-dideoxyglucose + H2O (R10266, EC 4.2.1.135). Catalysed by UDP-N-acetylglucosamine 4,6-dehydratase: SVI_1496.
- UDP-2-acetamido-3-amino-2,3-dideoxy-alpha-D-glucuronate => UDP-2,3-diacetamido-2,3-dideoxy-alpha-D-glucuronate. Acetyl-CoA + UDP-2-acetamido-3-amino-2,3-dideoxy-alpha-D-glucuronate <=> CoA + UDP-2,3-diacetamido-2,3-dideoxy-alpha-D-glucuronate (R10100, EC 2.3.1.201). Catalysed by UDP-2-acetamido-3-amino-2,3-dideoxy-glucuronate N-acetyltransferase: SVI_1483.
- UDP-glucose <=> UDP-alpha-D-galactose (R00291, EC 5.1.3.2). Catalysed by UDP-glucose 4-epimerase: galE (SVI_1530).
- D-Glucose 1-phosphate => ADP-glucose. ATP + D-Glucose 1-phosphate <=> Diphosphate + ADP-glucose (R00948, EC 2.7.7.27). Catalysed by glucose-1-phosphate adenylyltransferase: glgC (SVI_1078).
- alpha-D-Glucose 6-phosphate <=> D-Fructose 6-phosphate (R13199, EC 5.3.1.9). Catalysed by glucose-6-phosphate isomerase: pgi (SVI_0985).
- N-Acetyl-D-glucosamine => N-Acetyl-alpha-D-glucosamine 1-phosphate. N-Acetyl-D-glucosamine + ATP <=> N-Acetyl-alpha-D-glucosamine 1-phosphate + ADP (R08968, EC 2.7.1.162, 2.7.1.-). Catalysed by N-acetylmuramate 1-kinase: SVI_0801.
- D-Fructose => D-Fructose 6-phosphate. ATP + D-Fructose <=> ADP + D-Fructose 6-phosphate (R00760, EC 2.7.1.4). Catalysed by fructokinase: SVI_1525.

Modules complete in this genome:
- CMP-KDO biosynthesis, ribulose-5P => CMP-KDO (M00063)
- ADP-LDmanHep biosynthesis, sedoheptulose-7P => ADP-LDmanHep (M00064)
- UDP-Gal biosynthesis, Gal => UDP-Gal (M00554)
- dTDP-L-Rha biosynthesis, Glc-1P => dTDP-L-Rha (M00793)
- UDP-GlcNAc biosynthesis, prokaryotes, Fru-6P => UDP-GlcNAc (M00909)
- UDP-MurNAc biosynthesis, Fru-6P => UDP-MurNAc (M00995)
- GDP-L-Fuc biosynthesis, GDP-Man => GDP-L-Fuc (M01016)
- UDP-GlcA/GalA biosynthesis, UDP-Glc => UDP-GlcA => UDP-GalA (M00999)
- UDP-ManNAcA biosynthesis, UDP-GlcNAc => UDP-ManNAcA (M01014)
- UDP-MurNAc biosynthesis, anhMurNAc => UDP-MurNAc (M00996)
